Ubiquinone and other terpenoid-quinone biosynthesis in Cryptococcus gattii
Subsystem of Cryptococcus_gattii_nt_10_gca_000935105.Cryp_gatt_NT-10_V1-O--161.4899768061569 (zoey-rw/soil_microbe_GEMs), a genome-scale metabolic model of Cryptococcus gattii. It holds 6 reactions and 4 genes.
The model file names no subsystems; reactions are grouped by the subsystem or pathway that their identifiers have in BiGG, VMH, KEGG or MetaCyc, so a group may be only a fragment of its pathway.

1. S-adenosyl-L-methionine:3-hexaprenyl-4.5-dihydroxylate O-methyltransferase (2.1.1.114)
   3-hexaprenyl-4,5-dihydroxybenzoate + S-adenosyl-L-methionine zwitterion → 3-hexaprenyl-4-hydroxy-5-methoxybenzoate + S-adenosyl-L-homocysteine zwitterion + H+  (mitochondrion)
   Genes: KJE05857

2. carboxy lyase (4.1.1.-)
   3-hexaprenyl-4-hydroxy-5-methoxybenzoate → 2-hexaprenyl-6-methoxyphenol + CO2  (mitochondrion)

3. (2.1.1.201)
   2-Hexaprenyl-6-methoxy-1,4-benzoquinone + S-adenosyl-L-methionine zwitterion → 2-hexaprenyl-6-methoxy-3-methyl-1,4-benzoquinone + S-adenosyl-L-homocysteine zwitterion + 2 H+  (mitochondrion)
   Genes: KJE05996

4. 2-hexaprenyl-3-methyl-6-methoxy-1.4-benzoquinone.acceptor:oxygen oxidoreductase (5-hydroxylating) (1.14.99.60)
   2-hexaprenyl-6-methoxy-3-methyl-1,4-benzoquinone + H+ + NADPH(4-) + dioxygen → 2-hexaprenyl-5-hydroxy-6-methoxy-3-methyl-1,4-benzoquinone + H2O + NADP(3-)  (mitochondrion)

5. S-adenosyl-L-methionine:2-hexaprenyl-3-methyl-5-hydroxy-6-methoxy-1.4-benzoquinone 3-O-methyltransferase (2.1.1.64)
   2-hexaprenyl-5-hydroxy-6-methoxy-3-methyl-1,4-benzoquinone + S-adenosyl-L-methionine zwitterion → S-adenosyl-L-homocysteine zwitterion + 2 H+ + ubiquinone-6  (mitochondrion)
   Genes: KJE05857

6. L-tyrosine:2-oxoglutarate aminotransferase (2.6.1.1|2.6.1.5|2.6.1.9|2.6.1.57)
   3-(4-hydroxyphenyl)pyruvate + L-glutamate ⇌ 2-oxoglutarate + L-tyrosine zwitterion  (cytosol)
   Genes: KJE04950 or KJE04986

Genes: KJE05857, KJE05996, KJE04950, KJE04986